One subsystem of AGORA 1.03 Fusobacterium varium ATCC 27725, a genome-scale metabolic model of Fusobacterium varium ATCC 27725: 3 reactions and 3 genes.

1. formamidase, EC 3.5.1.49
   Formamide + H2O => Formate + Ammonium  (cytosol)

2. lacaldehyde reductase (S-propane-1,2-diol forming), EC 1.1.1.77
   H+ + (S)-lactaldehyde + NADH <=> (S)-propane-1,2-diol + NAD+  (cytosol)
   Genes: 469618.3.peg.790

3. L(+)-tartrate dehydratase, EC 4.2.1.32
   L-tartrate => H2O + Oxaloacetate  (cytosol)
   Genes: 469618.3.peg.834 and 469618.3.peg.835

Subsystem: Glyoxylate and dicarboxylate metabolism